A KEGG organism pathway
Organism: Cupriavidus metallidurans (Prokaryotes > Bacteria > Betaproteobacteria > Cupriavidus)
The steps and any description are KEGG's general ones. This genome's genes are matched to them by orthology.

Reaction sequence 1
Step 1: Pyruvate => (S)-2-Acetolactate. (S)-2-Acetolactate + CO2 <=> 2 Pyruvate (R00226, EC 2.2.1.6). Catalysed by acetolactate synthase I/II/III large subunit: ilvI (Rmet_0911), ilvG (Rmet_1620), Rmet_1636, Rmet_1895, Rmet_3896, Rmet_5039; acetolactate synthase I/III small subunit: ilvH (Rmet_0912).
Step 2: (S)-2-Acetolactate <=> 3-Hydroxy-3-methyl-2-oxobutanoic acid (R05071, EC 1.1.1.86). Catalysed by ketol-acid reductoisomerase: ilvC (Rmet_0913).
Step 3: 3-Hydroxy-3-methyl-2-oxobutanoic acid => (R)-2,3-Dihydroxy-3-methylbutanoate. (R)-2,3-Dihydroxy-3-methylbutanoate + NADP+ <=> 3-Hydroxy-3-methyl-2-oxobutanoic acid + NADPH + H+ (R04440, EC 1.1.1.86). Catalysed by ketol-acid reductoisomerase: ilvC.
  Alternative to steps 2-3: (S)-2-Acetolactate => (R)-2,3-Dihydroxy-3-methylbutanoate. (R)-2,3-Dihydroxy-3-methylbutanoate + NADP+ <=> (S)-2-Acetolactate + NADPH + H+ (R04439, EC 1.1.1.86). Catalysed by ketol-acid reductoisomerase: ilvC.
Step 4: (R)-2,3-Dihydroxy-3-methylbutanoate => 3-Methyl-2-oxobutanoic acid. (R)-2,3-Dihydroxy-3-methylbutanoate <=> 3-Methyl-2-oxobutanoic acid + H2O (R04441, EC 4.2.1.9). Catalysed by dihydroxy-acid dehydratase: ilvD (Rmet_2804), ilvD (Rmet_4585).
Step 5: 3-Methyl-2-oxobutanoic acid <=> L-Valine. L-Valine + 2-Oxoglutarate <=> 3-Methyl-2-oxobutanoic acid + L-Glutamate (R01214, EC 2.6.1.42). Catalysed by branched-chain amino acid aminotransferase: ilvE (Rmet_0493).
Step 6: New starting compound: 2-Oxobutanoate => (S)-2-Aceto-2-hydroxybutanoate. Pyruvate + 2-Oxobutanoate <=> (S)-2-Aceto-2-hydroxybutanoate + CO2 (R08648, EC 2.2.1.6). Catalysed by acetolactate synthase I/II/III large subunit: ilvI, ilvG, Rmet_1636, Rmet_1895, Rmet_3896, Rmet_5039; acetolactate synthase I/III small subunit: ilvH.
Step 7: (S)-2-Aceto-2-hydroxybutanoate <=> (R)-3-Hydroxy-3-methyl-2-oxopentanoate (R05069, EC 1.1.1.86). Catalysed by ketol-acid reductoisomerase: ilvC.
Step 8: (R)-3-Hydroxy-3-methyl-2-oxopentanoate => (R)-2,3-Dihydroxy-3-methylpentanoate. (R)-2,3-Dihydroxy-3-methylpentanoate + NADP+ <=> (R)-3-Hydroxy-3-methyl-2-oxopentanoate + NADPH + H+ (R05068, EC 1.1.1.86). Catalysed by ketol-acid reductoisomerase: ilvC.
Step 9: (R)-2,3-Dihydroxy-3-methylpentanoate => (S)-3-Methyl-2-oxopentanoic acid. (R)-2,3-Dihydroxy-3-methylpentanoate <=> (S)-3-Methyl-2-oxopentanoic acid + H2O (R05070, EC 4.2.1.9). Catalysed by dihydroxy-acid dehydratase: ilvD.
Step 10: (S)-3-Methyl-2-oxopentanoic acid <=> L-Isoleucine. L-Isoleucine + 2-Oxoglutarate <=> (S)-3-Methyl-2-oxopentanoic acid + L-Glutamate (R02199, EC 2.6.1.42). Catalysed by branched-chain amino acid aminotransferase: ilvE.

Reaction sequence 2
Step 1: L-Aspartate => 4-Phospho-L-aspartate. ATP + L-Aspartate <=> ADP + 4-Phospho-L-aspartate (R00480, EC 2.7.2.4). Catalysed by aspartate kinase: lysC (Rmet_1089).
Step 2: 4-Phospho-L-aspartate => L-Aspartate 4-semialdehyde. L-Aspartate 4-semialdehyde + Orthophosphate + NADP+ <=> 4-Phospho-L-aspartate + NADPH + H+ (R02291, EC 1.2.1.11). Catalysed by aspartate-semialdehyde dehydrogenase: asd (Rmet_2471).
Step 3: L-Aspartate 4-semialdehyde => (2S,4S)-4-Hydroxy-2,3,4,5-tetrahydrodipicolinate. L-Aspartate 4-semialdehyde + Pyruvate <=> (2S,4S)-4-Hydroxy-2,3,4,5-tetrahydrodipicolinate + H2O (R10147, EC 4.3.3.7). Catalysed by 4-hydroxy-tetrahydrodipicolinate synthase: dapA (Rmet_0666), dapA (Rmet_1068), Rmet_5202.
Step 4: (2S,4S)-4-Hydroxy-2,3,4,5-tetrahydrodipicolinate => 2,3,4,5-Tetrahydrodipicolinate. 2,3,4,5-Tetrahydrodipicolinate + NAD+ + H2O <=> (2S,4S)-4-Hydroxy-2,3,4,5-tetrahydrodipicolinate + NADH + H+ (R04198, EC 1.17.1.8). Catalysed by 4-hydroxy-tetrahydrodipicolinate reductase: dapB (Rmet_2974), Rmet_3210. Alternatively: 2,3,4,5-Tetrahydrodipicolinate + NADP+ + H2O <=> (2S,4S)-4-Hydroxy-2,3,4,5-tetrahydrodipicolinate + NADPH + H+ (R04199, EC 1.17.1.8). Catalysed by 4-hydroxy-tetrahydrodipicolinate reductase: dapB, Rmet_3210.
Step 5: 2,3,4,5-Tetrahydrodipicolinate => N-Succinyl-2-L-amino-6-oxoheptanedioate. Succinyl-CoA + 2,3,4,5-Tetrahydrodipicolinate + H2O <=> CoA + N-Succinyl-2-L-amino-6-oxoheptanedioate (R04365, EC 2.3.1.117). Catalysed by 2,3,4,5-tetrahydropyridine-2,6-dicarboxylate N-succinyltransferase: dapD (Rmet_1423).
Step 6: N-Succinyl-2-L-amino-6-oxoheptanedioate => N-Succinyl-LL-2,6-diaminoheptanedioate. N-Succinyl-LL-2,6-diaminoheptanedioate + 2-Oxoglutarate <=> N-Succinyl-2-L-amino-6-oxoheptanedioate + L-Glutamate (R04475, EC 2.6.1.17). Catalysed by acetylornithine/N-succinyldiaminopimelate aminotransferase: argD (Rmet_2862); N-succinyldiaminopimelate aminotransferase: dapC (Rmet_1424).
Step 7: N-Succinyl-LL-2,6-diaminoheptanedioate => LL-2,6-Diaminoheptanedioate. N-Succinyl-LL-2,6-diaminoheptanedioate + H2O <=> Succinate + LL-2,6-Diaminoheptanedioate (R02734, EC 3.5.1.18). Catalysed by succinyl-diaminopimelate desuccinylase: dapE (Rmet_1420).
Step 8: LL-2,6-Diaminoheptanedioate <=> meso-2,6-Diaminoheptanedioate (R02735, EC 5.1.1.7). Catalysed by diaminopimelate epimerase: dapF (Rmet_0153).
Step 9: meso-2,6-Diaminoheptanedioate => L-Lysine. meso-2,6-Diaminoheptanedioate <=> L-Lysine + CO2 (R00451, EC 4.1.1.20). Catalysed by diaminopimelate decarboxylase: lysA2 (Rmet_3276).

Reaction sequence 3
Step 1: 5-Phospho-alpha-D-ribose 1-diphosphate => 1-(5-Phospho-D-ribosyl)-ATP. 1-(5-Phospho-D-ribosyl)-ATP + Diphosphate <=> ATP + 5-Phospho-alpha-D-ribose 1-diphosphate (R01071, EC 2.4.2.17). Catalysed by ATP phosphoribosyltransferase: hisG (Rmet_3249); ATP phosphoribosyltransferase regulatory subunit: hisZ (Rmet_2097).
Step 2: 1-(5-Phospho-D-ribosyl)-ATP => Phosphoribosyl-AMP. 1-(5-Phospho-D-ribosyl)-ATP + H2O <=> Phosphoribosyl-AMP + Diphosphate (R04035, EC 3.6.1.31). Catalysed by phosphoribosyl-ATP pyrophosphohydrolase: hisE (Rmet_3240).
Step 3: Phosphoribosyl-AMP => 5-(5-Phospho-D-ribosylaminoformimino)-1-(5-phosphoribosyl)-imidazole-4-carboxamide. Phosphoribosyl-AMP + H2O <=> 5-(5-Phospho-D-ribosylaminoformimino)-1-(5-phosphoribosyl)-imidazole-4-carboxamide (R04037, EC 3.5.4.19). Catalysed by phosphoribosyl-AMP cyclohydrolase: hisI (Rmet_3241).
Step 4: 5-(5-Phospho-D-ribosylaminoformimino)-1-(5-phosphoribosyl)-imidazole-4-carboxamide <=> N-(5'-Phospho-D-1'-ribulosylformimino)-5-amino-1-(5''-phospho-D-ribosyl)-4-imidazolecarboxamide (R04640, EC 5.3.1.16). Catalysed by phosphoribosylformimino-5-aminoimidazole carboxamide ribotide isomerase: hisA (Rmet_3243).
Step 5: N-(5'-Phospho-D-1'-ribulosylformimino)-5-amino-1-(5''-phospho-D-ribosyl)-4-imidazolecarboxamide => D-erythro-1-(Imidazol-4-yl)glycerol 3-phosphate. N-(5'-Phospho-D-1'-ribulosylformimino)-5-amino-1-(5''-phospho-D-ribosyl)-4-imidazolecarboxamide + L-Glutamine <=> D-erythro-1-(Imidazol-4-yl)glycerol 3-phosphate + 1-(5'-Phosphoribosyl)-5-amino-4-imidazolecarboxamide + L-Glutamate (R04558, EC 4.3.2.10). Catalysed by imidazole glycerol-phosphate synthase subunit HisF: hisF (Rmet_3242); imidazole glycerol-phosphate synthase subunit HisH: hisH (Rmet_3244).
Step 6: D-erythro-1-(Imidazol-4-yl)glycerol 3-phosphate => 3-(Imidazol-4-yl)-2-oxopropyl phosphate. D-erythro-1-(Imidazol-4-yl)glycerol 3-phosphate <=> 3-(Imidazol-4-yl)-2-oxopropyl phosphate + H2O (R03457, EC 4.2.1.19). Catalysed by imidazoleglycerol-phosphate dehydratase: hisB (Rmet_3246).
Step 7: 3-(Imidazol-4-yl)-2-oxopropyl phosphate => L-Histidinol phosphate. L-Histidinol phosphate + 2-Oxoglutarate <=> 3-(Imidazol-4-yl)-2-oxopropyl phosphate + L-Glutamate (R03243, EC 2.6.1.9). Catalysed by histidinol-phosphate aminotransferase: hisC1 (Rmet_0717), hisC (Rmet_3247).
Step 8: L-Histidinol phosphate => L-Histidinol. L-Histidinol phosphate + H2O <=> L-Histidinol + Orthophosphate (R03013, EC 3.1.3.15). Catalysed by histidinol-phosphatase: serB2 (Rmet_2913).
Step 9: L-Histidinol => L-Histidinal. L-Histidinol + NAD+ <=> L-Histidinal + NADH + H+ (R03012, EC 1.1.1.23). Catalysed by histidinol dehydrogenase: hisD (Rmet_3248).
Step 10: L-Histidinal => L-Histidine. L-Histidinal + H2O + NAD+ <=> L-Histidine + NADH + H+ (R01163, EC 1.1.1.23). Catalysed by histidinol dehydrogenase: hisD.

Reaction sequence 4
Step 1: Phosphoenolpyruvate + D-Erythrose 4-phosphate => 2-Dehydro-3-deoxy-D-arabino-heptonate 7-phosphate. Phosphoenolpyruvate + D-Erythrose 4-phosphate + H2O <=> 2-Dehydro-3-deoxy-D-arabino-heptonate 7-phosphate + Orthophosphate (R01826, EC 2.5.1.54). Catalysed by 3-deoxy-7-phosphoheptulonate synthase: aroG (Rmet_0989), aroG (Rmet_1681).
Step 2: 2-Dehydro-3-deoxy-D-arabino-heptonate 7-phosphate => 3-Dehydroquinate. 2-Dehydro-3-deoxy-D-arabino-heptonate 7-phosphate <=> 3-Dehydroquinate + Orthophosphate (R03083, EC 4.2.3.4). Catalysed by 3-dehydroquinate synthase: aroB (Rmet_3266).
Step 3: 3-Dehydroquinate => 3-Dehydroshikimate. 3-Dehydroquinate <=> 3-Dehydroshikimate + H2O (R03084, EC 4.2.1.10). Catalysed by 3-dehydroquinate dehydratase II: aroQ (Rmet_3063).
Step 4: 3-Dehydroshikimate => Shikimate. Shikimate + NADP+ <=> 3-Dehydroshikimate + NADPH + H+ (R02413, EC 1.1.1.25). Catalysed by shikimate dehydrogenase: aroE (Rmet_3054).
Step 5: Shikimate => Shikimate 3-phosphate. ATP + Shikimate <=> ADP + Shikimate 3-phosphate (R02412, EC 2.7.1.71). Catalysed by shikimate kinase: aroK (Rmet_3267), aroK (Rmet_4010).
Step 6: Shikimate 3-phosphate => 5-O-(1-Carboxyvinyl)-3-phosphoshikimate. Phosphoenolpyruvate + Shikimate 3-phosphate <=> Orthophosphate + 5-O-(1-Carboxyvinyl)-3-phosphoshikimate (R03460, EC 2.5.1.19). Catalysed by 3-phosphoshikimate 1-carboxyvinyltransferase: aroA (Rmet_0719).
Step 7: 5-O-(1-Carboxyvinyl)-3-phosphoshikimate => Chorismate. 5-O-(1-Carboxyvinyl)-3-phosphoshikimate <=> Chorismate + Orthophosphate (R01714, EC 4.2.3.5). Catalysed by chorismate synthase: aroC (Rmet_1138).

Reaction sequence 5
Step 1: Chorismate => Anthranilate. Chorismate + Ammonia <=> Anthranilate + Pyruvate + H2O (R00985, EC 4.1.3.27). Catalysed by anthranilate synthase component I: trpE (Rmet_3178); anthranilate synthase component II: trpG (Rmet_3179). Alternatively: Chorismate + L-Glutamine <=> Anthranilate + Pyruvate + L-Glutamate (R00986, EC 4.1.3.27). Catalysed by anthranilate synthase component I: trpE; anthranilate synthase component II: trpG.
Step 2: Anthranilate => N-(5-Phospho-D-ribosyl)anthranilate. N-(5-Phospho-D-ribosyl)anthranilate + Diphosphate <=> Anthranilate + 5-Phospho-alpha-D-ribose 1-diphosphate (R01073, EC 2.4.2.18). Catalysed by anthranilate phosphoribosyltransferase: trpD (Rmet_3180).
Step 3: N-(5-Phospho-D-ribosyl)anthranilate <=> 1-(2-Carboxyphenylamino)-1-deoxy-D-ribulose 5-phosphate (R03509, EC 5.3.1.24). Catalysed by phosphoribosylanthranilate isomerase: trpF (Rmet_2468).
Step 4: 1-(2-Carboxyphenylamino)-1-deoxy-D-ribulose 5-phosphate => Indoleglycerol phosphate. 1-(2-Carboxyphenylamino)-1-deoxy-D-ribulose 5-phosphate <=> Indoleglycerol phosphate + CO2 + H2O (R03508, EC 4.1.1.48). Catalysed by indole-3-glycerol phosphate synthase: trpC (Rmet_3181).
Step 5: Indoleglycerol phosphate => L-Tryptophan. L-Serine + Indoleglycerol phosphate <=> L-Tryptophan + D-Glyceraldehyde 3-phosphate + H2O (R02722, EC 4.2.1.20). Catalysed by tryptophan synthase alpha chain: trpA (Rmet_2465); tryptophan synthase beta chain: trpB (Rmet_2467).

Reaction sequence 6
Step 1: L-Glutamate => N-Acetyl-L-glutamate. Acetyl-CoA + L-Glutamate <=> CoA + N-Acetyl-L-glutamate (R00259, EC 2.3.1.1). Catalysed by amino-acid N-acetyltransferase: Rmet_0196; glutamate N-acetyltransferase / amino-acid N-acetyltransferase: argJ (Rmet_3117); amino-acid N-acetyltransferase: argAB (Rmet_2070).
Step 2: N-Acetyl-L-glutamate => N-Acetyl-L-glutamate 5-phosphate. ATP + N-Acetyl-L-glutamate <=> ADP + N-Acetyl-L-glutamate 5-phosphate (R02649, EC 2.7.2.8). Catalysed by acetylglutamate kinase: argB (Rmet_0140).
Step 3: N-Acetyl-L-glutamate 5-phosphate => N-Acetyl-L-glutamate 5-semialdehyde. N-Acetyl-L-glutamate 5-semialdehyde + Orthophosphate + NADP+ <=> N-Acetyl-L-glutamate 5-phosphate + NADPH + H+ (R03443, EC 1.2.1.38). Catalysed by N-acetyl-gamma-glutamyl-phosphate reductase: argC1 (Rmet_0148), argC1 (Rmet_1768).
Step 4: N-Acetyl-L-glutamate 5-semialdehyde => N-Acetylornithine. N-Acetylornithine + 2-Oxoglutarate <=> N-Acetyl-L-glutamate 5-semialdehyde + L-Glutamate (R02283, EC 2.6.1.11). Catalysed by acetylornithine/N-succinyldiaminopimelate aminotransferase: argD.
Step 5: N-Acetylornithine => L-Ornithine. N-Acetylornithine + H2O <=> Acetate + L-Ornithine (R00669, EC 3.5.1.16). Catalysed by acetylornithine deacetylase: dapE (Rmet_1610), argE1 (Rmet_1956). Alternatively: N-Acetylornithine + L-Glutamate <=> L-Ornithine + N-Acetyl-L-glutamate (R02282, EC 2.3.1.35). Catalysed by glutamate N-acetyltransferase / amino-acid N-acetyltransferase: argJ.

Reaction sequence 7
Step 1: Glycerone phosphate <=> D-Glyceraldehyde 3-phosphate. D-Glyceraldehyde 3-phosphate <=> Glycerone phosphate (R01015, EC 5.3.1.1). Catalysed by triosephosphate isomerase (TIM): cbbJ2 (Rmet_0925), cbbJ1 (Rmet_1520).
Step 2: D-Glyceraldehyde 3-phosphate <=> 3-Phospho-D-glyceroyl phosphate. D-Glyceraldehyde 3-phosphate + Orthophosphate + NAD+ <=> 3-Phospho-D-glyceroyl phosphate + NADH + H+ (R01061, EC 1.2.1.12). Catalysed by glyceraldehyde 3-phosphate dehydrogenase (phosphorylating): cbbG1 (Rmet_1515), cbbG2 (Rmet_2979).
Step 3: 3-Phospho-D-glyceroyl phosphate <=> 3-Phospho-D-glycerate. ATP + 3-Phospho-D-glycerate <=> ADP + 3-Phospho-D-glyceroyl phosphate (R01512, EC 2.7.2.3). Catalysed by phosphoglycerate kinase: pgk2 (Rmet_0501), pgk1 (Rmet_1516).
Step 4: 3-Phospho-D-glycerate <=> 2-Phospho-D-glycerate. 2-Phospho-D-glycerate <=> 3-Phospho-D-glycerate (R01518, EC 5.4.2.11). Catalysed by 2,3-bisphosphoglycerate-dependent phosphoglycerate mutase: gpmA (Rmet_0251); 2,3-bisphosphoglycerate-dependent phosphoglycerate mutase: gpmB (Rmet_0420).
Step 5: 2-Phospho-D-glycerate <=> Phosphoenolpyruvate. 2-Phospho-D-glycerate <=> Phosphoenolpyruvate + H2O (R00658, EC 4.2.1.11). Catalysed by enolase 1/2/3: eno (Rmet_1055), eno (Rmet_1176).
Step 6: Phosphoenolpyruvate => Pyruvate. ATP + Pyruvate <=> ADP + Phosphoenolpyruvate (R00200, EC 2.7.1.40). Catalysed by pyruvate kinase: pykA1 (Rmet_0502), pykA2 (Rmet_1519), pyk (Rmet_3452).

Reaction sequence 8
Step 1: L-Aspartate => 4-Phospho-L-aspartate. Reaction R00480 (lysC), as in step 1 of reaction sequence 2.
Step 2: 4-Phospho-L-aspartate => L-Aspartate 4-semialdehyde. Reaction R02291 (asd), as in step 2 of reaction sequence 2.
Step 3: L-Aspartate 4-semialdehyde => L-Homoserine. L-Homoserine + NAD+ <=> L-Aspartate 4-semialdehyde + NADH + H+ (R01773, EC 1.1.1.3). Catalysed by homoserine dehydrogenase: thrA (Rmet_1966). Alternatively: L-Homoserine + NADP+ <=> L-Aspartate 4-semialdehyde + NADPH + H+ (R01775, EC 1.1.1.3). Catalysed by homoserine dehydrogenase: thrA.
Step 4: L-Homoserine => O-Phospho-L-homoserine. ATP + L-Homoserine <=> ADP + O-Phospho-L-homoserine (R01771, EC 2.7.1.39). Catalysed by homoserine kinase type II: thrB (Rmet_2627).
Step 5: O-Phospho-L-homoserine => L-Threonine. O-Phospho-L-homoserine + H2O <=> L-Threonine + Orthophosphate (R01466, EC 4.2.3.1). Catalysed by threonine synthase: thrC (Rmet_1965).

Reaction sequence 9
Step 1: D-Fructose 6-phosphate + D-Glyceraldehyde 3-phosphate <=> D-Erythrose 4-phosphate + D-Xylulose 5-phosphate (R01067, EC 2.2.1.1). Catalysed by transketolase: cbbT1 (Rmet_1513), cbbT2 (Rmet_2980).
Step 2: D-Erythrose 4-phosphate + D-Fructose 6-phosphate <=> Sedoheptulose 7-phosphate + D-Glyceraldehyde 3-phosphate. Sedoheptulose 7-phosphate + D-Glyceraldehyde 3-phosphate <=> D-Erythrose 4-phosphate + D-Fructose 6-phosphate (R08575, EC 2.2.1.2). Catalysed by transaldolase: talB (Rmet_2089).
Step 3: Sedoheptulose 7-phosphate + D-Glyceraldehyde 3-phosphate <=> D-Ribose 5-phosphate + D-Xylulose 5-phosphate (R01641, EC 2.2.1.1). Catalysed by transketolase: cbbT1, cbbT2.
Step 4: D-Xylulose 5-phosphate <=> D-Ribulose 5-phosphate. D-Ribulose 5-phosphate <=> D-Xylulose 5-phosphate (R01529, EC 5.1.3.1). Catalysed by ribulose-phosphate 3-epimerase: cbbE1 (Rmet_1510), cbbE2 (Rmet_3176).
Step 5: D-Ribulose 5-phosphate <=> D-Ribose 5-phosphate. D-Ribose 5-phosphate <=> D-Ribulose 5-phosphate (R01056, EC 5.3.1.6). Catalysed by ribose 5-phosphate isomerase A: cbbI1 (Rmet_1521), cbbI2 (Rmet_2088).

Reaction sequence 10
Step 1: 3-Phospho-D-glycerate <=> 3-Phosphonooxypyruvate. 3-Phospho-D-glycerate + NAD+ <=> 3-Phosphonooxypyruvate + NADH + H+ (R01513, EC 1.1.1.95). Catalysed by D-3-phosphoglycerate dehydrogenase / 2-oxoglutarate reductase: gyaR (Rmet_3578), Rmet_4234, serA2 (Rmet_4537).
Step 2: 3-Phosphonooxypyruvate <=> O-Phospho-L-serine. O-Phospho-L-serine + 2-Oxoglutarate <=> 3-Phosphonooxypyruvate + L-Glutamate (R04173, EC 2.6.1.52). Catalysed by phosphoserine aminotransferase: serC (Rmet_0715).
Step 3: O-Phospho-L-serine => L-Serine. O-Phospho-L-serine + H2O <=> L-Serine + Orthophosphate (R00582, EC 3.1.3.3). Catalysed by phosphoserine phosphatase: serB (Rmet_1368).

Reaction sequence 11
Step 1: Chorismate <=> Prephenate (R01715, EC 5.4.99.5). Catalysed by chorismate mutase / prephenate dehydratase: pheA (Rmet_0716).
Step 2: Prephenate => Phenylpyruvate. Prephenate <=> Phenylpyruvate + H2O + CO2 (R01373, EC 4.2.1.51). Catalysed by chorismate mutase / prephenate dehydratase: pheA.
Step 3: Phenylpyruvate => L-Phenylalanine. L-Phenylalanine + 2-Oxoglutarate <=> Phenylpyruvate + L-Glutamate (R00694, EC 2.6.1.57, 2.6.1.9). Catalysed by histidinol-phosphate aminotransferase: hisC1, hisC; aromatic-amino-acid transaminase: tyrB (Rmet_1018), tyrB (Rmet_4927).

Reaction sequence 12
Step 1: Chorismate => Prephenate. Reaction R01715 (pheA), as in step 1 of reaction sequence 11.
Step 2: Prephenate => 3-(4-Hydroxyphenyl)pyruvate. Prephenate + NAD+ <=> 3-(4-Hydroxyphenyl)pyruvate + CO2 + NADH + H+ (R01728, EC 1.3.1.12). Catalysed by prephenate dehydrogenase: tyrA (Rmet_0718).
Step 3: 3-(4-Hydroxyphenyl)pyruvate => L-Tyrosine. L-Tyrosine + 2-Oxoglutarate <=> 3-(4-Hydroxyphenyl)pyruvate + L-Glutamate (R00734, EC 2.6.1.57, 2.6.1.9). Catalysed by histidinol-phosphate aminotransferase: hisC1, hisC; aromatic-amino-acid transaminase: tyrB.

Reaction sequence 13
Step 1: Oxaloacetate + Acetyl-CoA => Citrate. Citrate + CoA <=> Acetyl-CoA + H2O + Oxaloacetate (R00351, EC 2.3.3.1, 2.3.3.5). Catalysed by citrate synthase: gltA (Rmet_2481), citA (Rmet_4268), Rmet_4946, Rmet_5380; 2-methylcitrate synthase: prpC (Rmet_1586).
Step 2: Citrate => Isocitrate. Citrate <=> cis-Aconitate + H2O (R01325, EC 4.2.1.3). Catalysed by aconitate hydratase 2 / 2-methylisocitrate dehydratase: acnB (Rmet_5296); aconitate hydratase A / 2-methylisocitrate dehydratase: acnA2 (Rmet_2492), acnA3 (Rmet_4240). Then: Isocitrate <=> cis-Aconitate + H2O (R01900, EC 4.2.1.3). Catalysed by aconitate hydratase 2 / 2-methylisocitrate dehydratase: acnB; aconitate hydratase A / 2-methylisocitrate dehydratase: acnA2, acnA3. Alternatively: Citrate <=> Isocitrate (R01324, EC 4.2.1.3). Catalysed by aconitate hydratase 2 / 2-methylisocitrate dehydratase: acnB; aconitate hydratase A / 2-methylisocitrate dehydratase: acnA2, acnA3.
Step 3: Isocitrate => 2-Oxoglutarate. Isocitrate + NADP+ <=> Oxalosuccinate + NADPH + H+ (R01899, EC 1.1.1.42). Catalysed by isocitrate dehydrogenase: icd (Rmet_2895), icdA (Rmet_3729). Then: Oxalosuccinate <=> 2-Oxoglutarate + CO2 (R00268, EC 1.1.1.42). Catalysed by isocitrate dehydrogenase: icd, icdA. Alternatively: Isocitrate + NADP+ <=> 2-Oxoglutarate + CO2 + NADPH + H+ (R00267, EC 1.1.1.42). Catalysed by isocitrate dehydrogenase: icd, icdA.

Reaction sequence 14
Step 1: L-Glutamate => L-Glutamyl 5-phosphate. ATP + L-Glutamate <=> ADP + L-Glutamyl 5-phosphate (R00239, EC 2.7.2.11). Catalysed by glutamate 5-kinase: proB (Rmet_3103).
Step 2: L-Glutamyl 5-phosphate => L-Glutamate 5-semialdehyde. L-Glutamate 5-semialdehyde + Orthophosphate + NADP+ <=> L-Glutamyl 5-phosphate + NADPH + H+ (R03313, EC 1.2.1.41). Catalysed by glutamate-5-semialdehyde dehydrogenase: proA (Rmet_2970).
Step 3: L-Glutamate 5-semialdehyde => (S)-1-Pyrroline-5-carboxylate. L-Glutamate 5-semialdehyde <=> (S)-1-Pyrroline-5-carboxylate + H2O (R03314). Non-enzymatic.
Step 4: (S)-1-Pyrroline-5-carboxylate => L-Proline. L-Proline + NADP+ <=> (S)-1-Pyrroline-5-carboxylate + NADPH + H+ (R01251, EC 1.5.1.2). Catalysed by pyrroline-5-carboxylate reductase: proC (Rmet_2938).

Reaction sequence 15
Step 1: Carbamoyl phosphate + L-Ornithine => L-Citrulline. Carbamoyl phosphate + L-Ornithine <=> Orthophosphate + L-Citrulline (R01398, EC 2.1.3.3). Catalysed by ornithine carbamoyltransferase: argF (Rmet_2902).
Step 2: L-Citrulline + L-Aspartate => N-(L-Arginino)succinate. ATP + L-Citrulline + L-Aspartate <=> AMP + Diphosphate + N-(L-Arginino)succinate (R01954, EC 6.3.4.5). Catalysed by argininosuccinate synthase: argG (Rmet_5926).
Step 3: N-(L-Arginino)succinate => L-Arginine + Fumarate. N-(L-Arginino)succinate <=> Fumarate + L-Arginine (R01086, EC 4.3.2.1). Catalysed by argininosuccinate lyase: argH (Rmet_2751), Rmet_4342, argH (Rmet_4655).

Reaction sequence 16
Step 1: L-Serine => O-Acetyl-L-serine. L-Serine + Acetyl-CoA <=> O-Acetyl-L-serine + CoA (R00586, EC 2.3.1.30). Catalysed by serine O-acetyltransferase: cysE (Rmet_1080).
Step 2: O-Acetyl-L-serine + Hydrogen sulfide => L-Cysteine. O-Acetyl-L-serine + Hydrogen sulfide <=> L-Cysteine + Acetate (R00897, EC 2.5.1.47). Catalysed by cysteine synthase: cysK (Rmet_3819).

Reaction sequence 17 (genes listed for only part of it)
Step 1: L-Aspartate => 4-Phospho-L-aspartate. Reaction R00480 (lysC), as in step 1 of reaction sequence 2.
Step 2: 4-Phospho-L-aspartate => L-Aspartate 4-semialdehyde. Reaction R02291 (asd), as in step 2 of reaction sequence 2.
Step 3: L-Aspartate 4-semialdehyde => L-Homoserine. Reaction R01773 (thrA), as in step 3 of reaction sequence 8. Alternatively: Reaction R01775 (thrA), as in step 3 of reaction sequence 8.
Step 4: L-Homoserine => O-Succinyl-L-homoserine. Succinyl-CoA + L-Homoserine <=> CoA + O-Succinyl-L-homoserine (R01777, EC 2.3.1.46). Catalysed by homoserine O-acetyltransferase/O-succinyltransferase: metX (Rmet_0143), Rmet_4720.
Step 5: O-Succinyl-L-homoserine => L-Cystathionine. Reaction R03260. No gene is listed for this step.
Step 6: From the product of step 3: L-Homoserine => O-Phospho-L-homoserine. Reaction R01771 (thrB), as in step 4 of reaction sequence 8.
Step 7: O-Phospho-L-homoserine => L-Cystathionine. Reaction R13363. No gene is listed for this step.
Step 8: L-Cystathionine => L-Homocysteine. L-Cystathionine + H2O <=> L-Homocysteine + Ammonia + Pyruvate (R01286, EC 4.4.1.13). Catalysed by cysteine-S-conjugate beta-lyase: metC (Rmet_1364).
Step 9: L-Homocysteine => L-Methionine. 5-Methyltetrahydrofolate + L-Homocysteine <=> Tetrahydrofolate + L-Methionine (R00946, EC 2.1.1.13). Catalysed by 5-methyltetrahydrofolate--homocysteine methyltransferase: bhmT (Rmet_0087), metH (Rmet_0088). Alternatively: 5-Methyltetrahydropteroyltri-L-glutamate + L-Homocysteine <=> Tetrahydropteroyltri-L-glutamate + L-Methionine (R04405, EC 2.1.1.14). Catalysed by 5-methyltetrahydropteroyltriglutamate--homocysteine methyltransferase: metE (Rmet_4564), metE (Rmet_5073).

Reaction sequence 18 (genes listed for only part of it)
Step 1: Pyruvate => (R)-2-Methylmalate. Reaction R07399. No gene is listed for this step.
Step 2: (R)-2-Methylmalate => 2-Methylmaleate. (R)-2-Methylmalate <=> 2-Methylmaleate + H2O (R03896, EC 4.2.1.35). Catalysed by 3-isopropylmalate/(R)-2-methylmalate dehydratase large subunit: leuC (Rmet_0200), leuC (Rmet_2475), leuC (Rmet_4273), leuC (Rmet_5868); 3-isopropylmalate/(R)-2-methylmalate dehydratase small subunit: leuD (Rmet_0201), leuD (Rmet_2473), leuD (Rmet_4274), leuD (Rmet_5867).
Step 3: 2-Methylmaleate => D-erythro-3-Methylmalate. 2-Methylmaleate + H2O <=> D-erythro-3-Methylmalate (R03898, EC 4.2.1.35). Catalysed by 3-isopropylmalate/(R)-2-methylmalate dehydratase large subunit: leuC; 3-isopropylmalate/(R)-2-methylmalate dehydratase small subunit: leuD.
Step 4: D-erythro-3-Methylmalate => 2-Oxobutanoate. 2-Oxobutanoate + CO2 + NADH + H+ <=> D-erythro-3-Methylmalate + NAD+ (R00994, EC 1.1.1.85). Catalysed by 3-isopropylmalate dehydrogenase: leuB (Rmet_2472).

Further reactions
  N-Acetyl-L-citrulline => L-Citrulline. N-Acetyl-L-citrulline + H2O <=> Acetate + L-Citrulline (R09107, EC 3.5.1.16). Catalysed by acetylornithine deacetylase: dapE, argE1.
  L-Threonine => 2-Oxobutanoate. L-Threonine <=> 2-Oxobutanoate + Ammonia (R00996, EC 4.3.1.19). Catalysed by threonine dehydratase: ilvA (Rmet_0354), Rmet_5602.
  L-Methionine => S-Adenosyl-L-methionine. Orthophosphate + Diphosphate + S-Adenosyl-L-methionine <=> ATP + L-Methionine + H2O (R00177, EC 2.5.1.6). Catalysed by S-adenosylmethionine synthetase: metK (Rmet_0156).
  S-Adenosyl-L-homocysteine => S-Ribosyl-L-homocysteine. S-Adenosyl-L-homocysteine + H2O <=> S-Ribosyl-L-homocysteine + Adenine (R00194, EC 3.2.2.9). Catalysed by adenosylhomocysteine nucleosidase: mtnN (Rmet_3198).
  L-Arginine => L-Ornithine + Urea. L-Arginine + H2O <=> L-Ornithine + Urea (R00551, EC 3.5.3.1). Catalysed by arginase: Rmet_3926.
  D-Fructose 1,6-bisphosphate <=> D-Glyceraldehyde 3-phosphate. D-Fructose 1,6-bisphosphate <=> Glycerone phosphate + D-Glyceraldehyde 3-phosphate (R01068, EC 4.1.2.13). Catalysed by fructose-bisphosphate aldolase, class II: cbbA3 (Rmet_0503), cbbA1 (Rmet_1492), cbbA2 (Rmet_1518).
  Prephenate => L-Arogenate. Oxaloacetate + L-Arogenate <=> L-Aspartate + Prephenate (R01731, EC 2.6.1.57). Catalysed by aromatic-amino-acid transaminase: tyrB.
  L-Arogenate => L-Phenylalanine. L-Arogenate <=> L-Phenylalanine + H2O + CO2 (R00691, EC 4.2.1.51). Catalysed by chorismate mutase / prephenate dehydratase: pheA.
  D-Ribose 5-phosphate => 5-Phospho-alpha-D-ribose 1-diphosphate. ATP + D-Ribose 5-phosphate <=> AMP + 5-Phospho-alpha-D-ribose 1-diphosphate (R01049, EC 2.7.6.1). Catalysed by ribose-phosphate pyrophosphokinase: prs (Rmet_0289).
  Pyruvate => Oxaloacetate. ATP + Pyruvate + HCO3- <=> ADP + Orthophosphate + Oxaloacetate (R00344, EC 6.4.1.1). Catalysed by pyruvate carboxylase: pyc (Rmet_1638).
  3-Methyl-2-oxobutanoic acid => alpha-Isopropylmalate. alpha-Isopropylmalate + CoA <=> Acetyl-CoA + 3-Methyl-2-oxobutanoic acid + H2O (R01213, EC 2.3.3.13). Catalysed by 2-isopropylmalate synthase: leuA (Rmet_0918), leuA1 (Rmet_5887).
  alpha-Isopropylmalate => (2R,3S)-3-Isopropylmalate. (2R,3S)-3-Isopropylmalate <=> alpha-Isopropylmalate (R10170, EC 4.2.1.33). Catalysed by 3-isopropylmalate/(R)-2-methylmalate dehydratase large subunit: leuC; 3-isopropylmalate/(R)-2-methylmalate dehydratase small subunit: leuD.
  (2R,3S)-3-Isopropylmalate => 4-Methyl-2-oxopentanoate. (2R,3S)-3-Isopropylmalate + NAD+ <=> 4-Methyl-2-oxopentanoate + CO2 + NADH + H+ (R10052, EC 1.1.1.85). Catalysed by 3-isopropylmalate dehydrogenase: leuB.
  L-Aspartate => L-Alanine. L-Aspartate <=> L-Alanine + CO2 (R00397, EC 4.1.1.12). Catalysed by aspartate 4-decarboxylase: asdA (Rmet_1984).
  L-Glutamine => L-Glutamate. 2 L-Glutamate + NADP+ <=> L-Glutamine + 2-Oxoglutarate + NADPH + H+ (R00114, EC 1.4.1.13). Catalysed by glutamate synthase (NADPH) large chain: gltB (Rmet_3263); glutamate synthase (NADPH) small chain: gltD (Rmet_3262).
  L-Threonine <=> Glycine. L-Threonine <=> Glycine + Acetaldehyde (R00751, EC 4.1.2.48). Catalysed by threonine aldolase: ltaA (Rmet_0809).
  Glycine <=> L-Serine. 5,10-Methylenetetrahydrofolate + Glycine + H2O <=> Tetrahydrofolate + L-Serine (R00945, EC 2.1.2.1). Catalysed by glycine hydroxymethyltransferase: glyA (Rmet_2680).
  L-Serine => Pyruvate. L-Serine <=> Pyruvate + Ammonia (R00220, EC 4.3.1.17, 4.3.1.19). Catalysed by L-serine dehydratase: sdaA (Rmet_3483); threonine dehydratase: ilvA, Rmet_5602.
  L-Ornithine => L-Proline. L-Ornithine <=> L-Proline + Ammonia (R00671, EC 4.3.1.12). Catalysed by ornithine cyclodeaminase: arcB (Rmet_0586).
  2-Oxoglutarate <=> L-Glutamate. L-Alanine + 2-Oxoglutarate <=> Pyruvate + L-Glutamate (R00258, EC 2.6.1.2). Catalysed by alanine-synthesizing transaminase: aatA (Rmet_1967).
  (S)-1-Pyrroline-5-carboxylate => L-Proline. L-Proline + NAD+ <=> (S)-1-Pyrroline-5-carboxylate + NADH + H+ (R01248, EC 1.5.1.2). Catalysed by pyrroline-5-carboxylate reductase: proC.
  O-Phospho-L-serine => L-Cysteine. O-Phospho-L-serine + Hydrogen sulfide <=> L-Cysteine + Orthophosphate (R07274, EC 2.5.1.47). Catalysed by cysteine synthase: cysK.
  L-Phenylalanine => L-Tyrosine. Tetrahydrobiopterin + L-Phenylalanine + Oxygen <=> Dihydrobiopterin + L-Tyrosine + H2O (R01795, EC 1.14.16.1). Catalysed by phenylalanine-4-hydroxylase: phhA (Rmet_3533).
  O-Acetyl-L-serine => S-Sulfo-L-cysteine. O-Acetyl-L-serine + Thiosulfate <=> S-Sulfo-L-cysteine + Acetate (R03132, EC 2.5.1.144). Catalysed by S-sulfo-L-cysteine synthase (O-acetyl-L-serine-dependent): cysM (Rmet_0731).
  L-Histidinol => L-Histidine. L-Histidinol + 2 NAD+ + H2O <=> L-Histidine + 2 NADH + 2 H+ (R01158, EC 1.1.1.23). Catalysed by histidinol dehydrogenase: hisD.
  L-Leucine <=> 4-Methyl-2-oxopentanoate. L-Leucine + 2-Oxoglutarate <=> 4-Methyl-2-oxopentanoate + L-Glutamate (R01090, EC 2.6.1.42). Catalysed by branched-chain amino acid aminotransferase: ilvE.

Name of this pathway: Biosynthesis of amino acids - Cupriavidus metallidurans
KEGG pathway rme01230
Class: Pathway map

Modules complete in this genome
  Valine/isoleucine biosynthesis, pyruvate => valine / 2-oxobutanoate => isoleucine (M00019)
  Serine biosynthesis, glycerate-3P => serine (M00020)
  Cysteine biosynthesis, serine => cysteine (M00021)
  Shikimate pathway, phosphoenolpyruvate + erythrose-4P => chorismate (M00022)
  Tryptophan biosynthesis, chorismate => tryptophan (M00023)
  Phenylalanine biosynthesis, chorismate => phenylpyruvate => phenylalanine (M00024)
  Tyrosine biosynthesis, chorismate => HPP => tyrosine (M00025)
  Histidine biosynthesis, PRPP => histidine (M00026)
  Ornithine biosynthesis, glutamate => ornithine (M00028)
  Citrate cycle, first carbon oxidation, oxaloacetate => 2-oxoglutarate (M00010)
  Glycolysis, core module involving three-carbon compounds (M00002)
  PRPP biosynthesis, ribose-5P => PRPP (M00005)
  Pentose phosphate pathway, non-oxidative phase, fructose-6P => ribose-5P (M00007)
  Proline biosynthesis, glutamate => proline (M00015)
  Lysine biosynthesis, succinyl-DAP pathway, aspartate => lysine (M00016)
  Threonine biosynthesis, aspartate => homoserine => threonine (M00018)
  Isoleucine biosynthesis, threonine => 2-oxobutanoate => isoleucine (M00570)
  Leucine biosynthesis, 2-oxoisovalerate => 2-oxoisocaproate (M00432)
  Arginine biosynthesis, ornithine => arginine (M00844)
